One subsystem of Maribacter_algarum (AuReMe/HoloInteract), a genome-scale metabolic model of Maribacter algarum (ex Zhang et al. 2020): 4 reactions and 5 genes.

reaction | equation | compartment | EC | gene rule | PMID
histidine ammonia-lyase | L-histidine => ammonium + urocanate | cytosol | - | FEE95_RS02820 | -
urocanate hydratase | urocanate + H2O => 4-imidazolone-5-propanoate | cytosol | - | FEE95_RS02830 | -
imidazolonepropionase | 4-imidazolone-5-propanoate + H2O => N-formimino-L-glutamate | cytosol | - | FEE95_RS02825 | -
formimidoylglutamase | H2O + N-formimino-L-glutamate => L-glutamate + formamide | cytosol | - | (FEE95_RS02835) or (FEE95_RS08845) | -

Genes: FEE95_RS02835, FEE95_RS08845, FEE95_RS02820, FEE95_RS02825, FEE95_RS02830

Subsystem: L-histidine degradation I